# Cardiolipin Biosynthesis CL(a-13:0/i-16:0/i-13:0/i-14:0)[rac] (SMP0439992)

Organism: Homo sapiens
Category: Metabolite Pathway / Metabolic

## Description
Cardiolipin (CL) is an important component of the inner mitochondrial membrane where it constitutes about 20% of the total lipid composition. It is essential for the optimal function of numerous enzymes that are involved in mitochondrial energy metabolism (Wikipedia). Cardiolipin biosynthesis occurs mainly in the mitochondria, but there also exists an alternative synthesis route for CDP-diacylglycerol that takes place in the endoplasmic reticulum. This second route may supplement this pathway. All membrane-localized enzymes are coloured dark green in the image. First, dihydroxyacetone phosphate (or glycerone phosphate) from glycolysis is used by the cytosolic enzyme glycerol-3-phosphate dehydrogenase [NAD(+)] to synthesize sn-glycerol 3-phosphate. Second, the mitochondrial outer membrane enzyme glycerol-3-phosphate acyltransferase esterifies an acyl-group to the sn-1 position of sn-glycerol 3-phosphate to form 1-acyl-sn-glycerol 3-phosphate (lysophosphatidic acid or LPA). Third, the enzyme 1-acyl-sn-glycerol-3-phosphate acyltransferase converts LPA into phosphatidic acid (PA or 1,2-diacyl-sn-glycerol 3-phosphate) by esterifying an acyl-group to the sn-2 position of the glycerol backbone. PA is then transferred to the inner mitochondrial membrane to continue cardiolipin synthesis. Fourth, magnesium-dependent phosphatidate cytidylyltransferase catalyzes the conversion of PA into CDP-diacylglycerol. Fifth, CDP-diacylglycerol--glycerol-3-phosphate 3-phosphatidyltransferase synthesizes phosphatidylglycerophosphate (PGP). Sixth, phosphatidylglycerophosphatase and protein-tyrosine phosphatase dephosphorylates PGP to form phosphatidylglycerol (PG). Last, cardiolipin synthase catalyzes the synthesis of cardiolipin by transferring a phosphatidyl group from a second CDP-diacylglycerol to PG. It requires a divalent metal cation cofactor.

## References
PMID 16678169, PMID 21173190, PMID 22409430, PMID 16460752, PMID 24549054, PMID 7772607, PMID 14702039, PMID 17974005